One subsystem of ectocyc (bioasp/meneco), a genome-scale metabolic model of an organism or community that the file does not name: 3 reactions.
The model file names no subsystems; reactions are grouped by the subsystem or pathway that their identifiers have in BiGG, VMH, KEGG or MetaCyc, so a group may be only a fragment of its pathway.

- a [glycine-cleavage complex H protein] N6-(lipoyl)lysine: + glycine: C2H5NO2 => a [glycine-cleavage complex H protein] N6-(aminomethyldihydrolipoyl)lysine: + CO2: CO2 in the CCO-CYTOSOL. P-protein, no gene assigned.
- a [glycine-cleavage complex H protein] N6-(aminomethyldihydrolipoyl)lysine: + tetrahydrofolate: C19H21N7O6 => a [glycine-cleavage complex H protein] N6-(dihydrolipoyl)lysine: + 5,10-methylenetetrahydrofolate: C20H21N7O6 + ammonia: H3N in the CCO-CYTOSOL. S-aminomethyldihydrolipoylprotein:(6S)-tetrahydrofolate aminomethyltransferase (ammonia-forming), no gene assigned.
- a [glycine-cleavage complex H protein] N6-(dihydrolipoyl)lysine: + NAD+: C21H26N7O14P2 => a [glycine-cleavage complex H protein] N6-(lipoyl)lysine: + NADH: C21H27N7O14P2 + H+: H in the CCO-CYTOSOL. RXN-8629, no gene assigned.

Subsystem: glycine biosynthesis II